A KEGG organism pathway
Organism: Nesoenas mayeri (pink pigeon)
Projected from a reference pathway through KEGG orthologs, so not all of it need apply to this organism.
Only part of this genome's gene assignments is listed here. (part 5 of 6)

Further reactions:
* L-Arginine <=> N(omega)-Hydroxyarginine. L-Arginine + Oxygen + NADPH + H+ <=> N(omega)-Hydroxyarginine + NADP+ + H2O (R00558, EC 1.14.13.39). Catalysed by nitric-oxide synthase, brain: NOS1 (308047155); nitric-oxide synthase, inducible: NOS2 (308047983).
* N(omega)-Hydroxyarginine <=> Nitric oxide. NADPH + 2 N(omega)-Hydroxyarginine + 2 Oxygen + H+ <=> NADP+ + 2 Nitric oxide + 2 L-Citrulline + 2 H2O (R00111, EC 1.14.13.39). Catalysed by nitric-oxide synthase, brain: NOS1; nitric-oxide synthase, inducible: NOS2.
* 4-Guanidinobutanoate <=> 4-Aminobutanoate. L-Arginine + 4-Aminobutanoate <=> L-Ornithine + 4-Guanidinobutanoate (R01989, EC 2.1.4.1). Catalysed by glycine amidinotransferase: GATM.
* D-Arginine <=> 5-Guanidino-2-oxopentanoate. D-Arginine + H2O + Oxygen <=> 5-Guanidino-2-oxopentanoate + Ammonia + Hydrogen peroxide (R02923, EC 1.4.3.3). Catalysed by D-amino-acid oxidase: DAO.
* L-Citrulline <=> L-Arginine. 2 L-Arginine + 4 Oxygen + 3 NADPH + 3 H+ <=> 2 Nitric oxide + 2 L-Citrulline + 3 NADP+ + 4 H2O (R00557, EC 1.14.13.39). Catalysed by nitric-oxide synthase, brain: NOS1; nitric-oxide synthase, inducible: NOS2.
* D-Gluconic acid <=> D-Glucono-1,5-lactone. D-Glucono-1,5-lactone + H2O <=> D-Gluconic acid (R01519, EC 3.1.1.17). Catalysed by gluconolactonase: LOC308044295, LOC308046686.
* D-Gluconic acid <=> 6-Phospho-D-gluconate. ATP + D-Gluconic acid <=> ADP + 6-Phospho-D-gluconate (R01737, EC 2.7.1.12). Catalysed by gluconokinase: IDNK (308052050).
* Pregnenolone <=> 3beta-Hydroxypregn-5-en-20-one sulfate. Pregnenolone + Sulfate <=> 3beta-Hydroxypregn-5-en-20-one sulfate + H2O (R08942, EC 3.1.6.2). Catalysed by steryl-sulfatase: STS.
* 11beta-Hydroxyandrost-4-ene-3,17-dione <=> Adrenosterone. 11beta-Hydroxyandrost-4-ene-3,17-dione + NADP+ <=> Adrenosterone + NADPH + H+ (R04758, EC 1.1.1.146). Catalysed by corticosteroid 11-beta-dehydrogenase isozyme 1: LOC308048888, LOC308048889, HSD11B1L.
* Androstenedione <=> 5alpha-Androstane-3,17-dione. 5alpha-Androstane-3,17-dione + NADP+ <=> Androstenedione + NADPH + H+ (R10242, EC 1.3.1.22). Catalysed by 3-oxo-5-alpha-steroid 4-dehydrogenase 2: SRD5A2; 3-oxo-5-alpha-steroid 4-dehydrogenase 3 / polyprenol reductase: SRD5A3.
* Androsterone <=> Androsterone glucuronide. Androsterone + UDP-glucuronate <=> Androsterone glucuronide + UDP (R02478, EC 2.4.1.17). Catalysed by glucuronosyltransferase: LOC308041800.
* Dehydroepiandrosterone <=> Dehydroepiandrosterone sulfate. Dehydroepiandrosterone sulfate + H2O <=> Dehydroepiandrosterone + Sulfate (R03404, EC 3.1.6.2). Catalysed by steryl-sulfatase: STS.
* Estrone <=> Estradiol-17beta. Estradiol-17beta + NAD+ <=> Estrone + NADH + H+ (R02352, EC 1.1.1.62). Catalysed by 17beta-estradiol 17-dehydrogenase: HSD17B1 (308049977); 17beta-estradiol 17-dehydrogenase / 3alpha(17beta)-hydroxysteroid dehydrogenase (NAD+): HSD17B2.
* Estriol <=> 16alpha-Hydroxyestrone. Estriol + NAD+ <=> 16alpha-Hydroxyestrone + NADH + H+ (R04681, EC 1.1.1.62). Catalysed by 17beta-estradiol 17-dehydrogenase: HSD17B1; 17beta-estradiol 17-dehydrogenase / 3alpha(17beta)-hydroxysteroid dehydrogenase (NAD+): HSD17B2.
* Estriol <=> 16alpha-Hydroxyestrone. Estriol + NADP+ <=> 16alpha-Hydroxyestrone + NADPH + H+ (R04682, EC 1.1.1.62). Catalysed by 17beta-estradiol 17-dehydrogenase: HSD17B1; 17beta-estradiol 17-dehydrogenase / 3alpha(17beta)-hydroxysteroid dehydrogenase (NAD+): HSD17B2.
* Estrone <=> Estradiol-17beta. Estradiol-17beta + NADP+ <=> Estrone + NADPH + H+ (R02353, EC 1.1.1.62). Catalysed by 17beta-estradiol 17-dehydrogenase: HSD17B1; 17beta-estradiol 17-dehydrogenase / 3alpha(17beta)-hydroxysteroid dehydrogenase (NAD+): HSD17B2.
* Estrone <=> 16alpha-Hydroxyestrone. Estrone + H+ + Oxygen + NADPH <=> 16alpha-Hydroxyestrone + NADP+ + H2O (R02356, EC 1.14.14.1). Catalysed by cytochrome P450 family 3 subfamily A: LOC308046218.
* Thymidine <=> dTMP. ATP + Thymidine <=> ADP + dTMP (R01567, EC 2.7.1.21). Catalysed by thymidine kinase: TK2 (308044822), TK1 (308047613).
* dTMP <=> dTDP. dTDP + H2O <=> dTMP + Orthophosphate (R02092, EC 3.6.1.5). Catalysed by apyrase: ENTPD3, ENTPD1, LOC308047318, LOC308047319, ENTPD8.
* dTDP <=> dTTP. dTTP + H2O <=> dTDP + Orthophosphate (R02095, EC 3.6.1.5). Catalysed by apyrase: ENTPD3, ENTPD1, LOC308047318, LOC308047319, ENTPD8.
* dTTP <=> dTMP. dTTP + H2O <=> dTMP + Diphosphate (R11323, EC 3.6.1.9). Catalysed by ectonucleotide pyrophosphatase/phosphodiesterase family member 1/3: ENPP3, ENPP1.
* Thymidine <=> dTMP. dTMP + H2O <=> Thymidine + Orthophosphate (R01569, EC 3.1.3.5, 3.1.3.89). Catalysed by 5'-nucleotidase: LOC308038896, LOC308040563, NT5C2, NT5M, NT5C, NT5C1A, LOC308050158; 5'-deoxynucleotidase: HDDC2.
* Sialyl T antigen <=> (Gal)1 (GalNAc)1 (Neu5Ac)2 (Ser/Thr)1. CMP-N-acetylneuraminate + Sialyl T antigen <=> CMP + G00027 (R05914, EC 2.4.3.7). Catalysed by N-acetylgalactosaminide alpha-2,6-sialyltransferase (sialyltransferase 7D): ST6GALNAC4 (308047481).
* (GalNAc)1 (GlcNAc)1 (Ser/Thr)1 <=> (Gal)1 (GalNAc)1 (GlcNAc)1 (Ser/Thr)1. UDP-D-galactose + G00031 <=> UDP + G00032 (R07628, EC 2.4.1.-). Catalysed by beta-1,4-galactosyltransferase 5: B4GALT5.
* Biotin <=> Biotinyl-5'-AMP. ATP + Biotin <=> Diphosphate + Biotinyl-5'-AMP (R01074, EC 6.3.4.10, 6.3.4.11, 6.3.4.15, 6.3.4.9). Catalysed by biotin---protein ligase: HLCS (308048769).
* Biotinyl-5'-AMP <=> Holo-[carboxylase]. Biotinyl-5'-AMP + Apo-[carboxylase] <=> AMP + Holo-[carboxylase] (R05145, EC 6.3.4.10, 6.3.4.11, 6.3.4.15, 6.3.4.9). Catalysed by biotin---protein ligase: HLCS.
* Maltose <=> D-Glucose. Maltose + H2O <=> 2 D-Glucose (R00028, EC 3.2.1.20). Catalysed by lysosomal alpha-glucosidase: LOC308046279, GAA; neutral alpha-glucosidase C: GANC.
* 6-Pyruvoyltetrahydropterin <=> 6-Lactoyl-5,6,7,8-tetrahydropterin. 6-Lactoyl-5,6,7,8-tetrahydropterin + NADP+ <=> 6-Pyruvoyltetrahydropterin + NADPH + H+ (R04285, EC 1.1.1.21). Catalysed by aldehyde reductase: LOC308046259, LOC308050300.
* Tetrahydrobiopterin <=> Dihydrobiopterin. Dihydrobiopterin + NADH + H+ <=> Tetrahydrobiopterin + NAD+ (R01793, EC 1.5.1.34). Catalysed by dihydropteridine reductase: QDPR (308040149).
* Tetrahydrobiopterin <=> Dihydrobiopterin. Dihydrobiopterin + NADPH + H+ <=> Tetrahydrobiopterin + NADP+ (R01794, EC 1.5.1.34). Catalysed by dihydropteridine reductase: QDPR.
* Tetrahydrobiopterin <=> 6-(1'-Hydroxy-2'-oxopropyl)-tetrahydropterin. Tetrahydrobiopterin + NADP+ <=> 6-(1'-Hydroxy-2'-oxopropyl)-tetrahydropterin + NADPH + H+ (R11764, EC 1.1.1.21). Catalysed by aldehyde reductase: LOC308046259, LOC308050300.
* Tetrahydrobiopterin <=> 7,8-Dihydrobiopterin. Tetrahydrobiopterin + NADP+ <=> 7,8-Dihydrobiopterin + NADPH + H+ (R11765, EC 1.5.1.3). Catalysed by dihydrofolate reductase: DHFR.
* Very-long-chain acyl-CoA <=> Very-long-chain trans-2,3-dehydroacyl-CoA. Very-long-chain acyl-CoA + NADP+ <=> Very-long-chain trans-2,3-dehydroacyl-CoA + NADPH + H+ (R10828, EC 1.3.1.93). Catalysed by very-long-chain enoyl-CoA reductase: LOC308043217 (308043217), TECR (308051116).
* Sphinganine <=> Sphinganine 1-phosphate. ATP + Sphinganine <=> ADP + Sphinganine 1-phosphate (R02976, EC 2.7.1.91). Catalysed by sphingosine kinase: SPHK1.
* Sphinganine <=> Dihydroceramide. Dihydroceramide + H2O <=> Fatty acid + Sphinganine (R06518, EC 3.5.1.23). Catalysed by dihydroceramidase: ACER3 (308052968); acid ceramidase: ASAH1.
* Sphinganine <=> Sphinganine 1-phosphate. Sphinganine 1-phosphate + H2O <=> Sphinganine + Orthophosphate (R06520, EC 3.1.3.4). Catalysed by phospholipid phosphatase: PLPP3, PLPP2, PLPP1.
* Phytosphingosine <=> Phytoceramide. Phytoceramide + H2O <=> Fatty acid + Phytosphingosine (R06528, EC 3.5.1.23). Catalysed by acid ceramidase: ASAH1.
* N-Acylsphingosine <=> Ceramide 1-phosphate. ATP + N-Acylsphingosine <=> ADP + Ceramide 1-phosphate (R01495, EC 2.7.1.138). Catalysed by ceramide kinase: CERK (308052662).
* N-Acylsphingosine <=> Sphingosine. Acyl-CoA + Sphingosine <=> CoA + N-Acylsphingosine (R01496, EC 2.3.1.297, 2.3.1.298). Catalysed by very-long-chain ceramide synthase / ultra-long-chain ceramide synthase: CERS3.
* Sphingosine <=> Sphingosine 1-phosphate. Sphingosine 1-phosphate + H2O <=> Sphingosine + Orthophosphate (R06521, EC 3.1.3.4). Catalysed by phospholipid phosphatase: PLPP3, PLPP2, PLPP1.
* Sphingosine <=> Psychosine. Psychosine + H2O <=> D-Galactose + Sphingosine (R13179, EC 3.2.1.46). Catalysed by galactosylceramidase: GALC (308040540).
* N-Acylsphingosine <=> Glucosylceramide. Glucosylceramide + H2O <=> D-Glucose + N-Acylsphingosine (R01498, EC 3.2.1.45). Catalysed by non-lysosomal glucosylceramidase: GBA2 (308051893).
* N-Acylsphingosine <=> Sphingomyelin. Sphingomyelin + H2O <=> N-Acylsphingosine + Choline phosphate (R02541, EC 3.1.4.12). Catalysed by sphingomyelin phosphodiesterase: SMPD1 (308052021); sphingomyelin phosphodiesterase 2: SMPD2 (308048798); sphingomyelin phosphodiesterase 3: SMPD3 (308045130).
* N-Acylsphingosine <=> Galactosylceramide. Galactosylceramide + H2O <=> D-Galactose + N-Acylsphingosine (R03617, EC 3.2.1.46). Catalysed by galactosylceramidase: GALC.
* Galactosylceramide <=> GM4. Galactosylceramide + N-Acetylneuraminate <=> GM4 + H2O (R04018, EC 3.2.1.18). Catalysed by sialidase-2/3/4: NEU2 (308043564), NEU4 (308043699).
* Galactosylceramide <=> Sulfatide. Sulfatide + H2O <=> Galactosylceramide + Sulfate (R04856, EC 3.1.6.8). Catalysed by arylsulfatase A: ARSA (308044164).
* N-Acylsphingosine <=> Ceramide 1-phosphate. Ceramide 1-phosphate + H2O <=> N-Acylsphingosine + Orthophosphate (R06522, EC 3.1.3.4). Catalysed by phospholipid phosphatase: PLPP3, PLPP2, PLPP1.
* N-Acylsphingosine <=> Sphingomyelin. N-Acylsphingosine + Phosphatidylcholine <=> Sphingomyelin + 1,2-Diacyl-sn-glycerol (R08969, EC 2.7.8.27). Catalysed by sphingomyelin synthase / ceramide phosphoethanolamine synthase / phosphatidylethanolamine phospholipase C: SGMS2 (308040380), SGMS1 (308042599).
* Molybdoenzyme molybdenum cofactor <=> Thio-molybdenum cofactor. Molybdoenzyme molybdenum cofactor + L-Cysteine + Reduced acceptor + H+ <=> Thio-molybdenum cofactor + L-Alanine + H2O + Acceptor (R11583, EC 2.8.1.9). Catalysed by molybdenum cofactor sulfurtransferase: MOCOS (308038185).
* Dopamine <=> 3-Methoxytyramine. S-Adenosyl-L-methionine + Dopamine <=> S-Adenosyl-L-homocysteine + 3-Methoxytyramine (R04301, EC 2.1.1.6). Catalysed by catechol O-methyltransferase: COMT (308047255), LOC308053011 (308053011).
* Homovanillate <=> 3,4-Dihydroxyphenylacetate. S-Adenosyl-L-methionine + 3,4-Dihydroxyphenylacetate <=> S-Adenosyl-L-homocysteine + Homovanillate (R03304, EC 2.1.1.6). Catalysed by catechol O-methyltransferase: COMT, LOC308053011.
* gamma-L-Glutamyl-L-cysteine <=> 5-Oxoproline + L-Cysteine (R02743, EC 4.3.2.9). Catalysed by gamma-glutamylcyclotransferase: GGCT (308037884).
* 5-Oxoproline <=> L-Glutamate. ATP + 5-Oxoproline + 2 H2O <=> ADP + Orthophosphate + L-Glutamate (R00251, EC 3.5.2.9). Catalysed by 5-oxoprolinase (ATP-hydrolysing): OPLAH (308037591).
* Propanoate <=> Propanoyl-CoA. ATP + Propanoate + CoA <=> AMP + Diphosphate + Propanoyl-CoA (R00925, EC 6.2.1.1, 6.2.1.17). Catalysed by acetyl-CoA synthetase: ACSS1, ACSS2; propionyl-CoA synthetase: ACSS3 (308053006).
* D-Tagatose 6-phosphate <=> D-Tagatose 1,6-bisphosphate. D-Tagatose 6-phosphate + ATP <=> D-Tagatose 1,6-bisphosphate + ADP (R03236, EC 2.7.1.11). Catalysed by 6-phosphofructokinase 1: PFKP, PFKL, PFKM.
* D-Tagatose 6-phosphate <=> D-Tagatose 1,6-bisphosphate. CTP + D-Tagatose 6-phosphate <=> CDP + D-Tagatose 1,6-bisphosphate (R03237, EC 2.7.1.11). Catalysed by 6-phosphofructokinase 1: PFKP, PFKL, PFKM.
* D-Tagatose 6-phosphate <=> D-Tagatose 1,6-bisphosphate. UTP + D-Tagatose 6-phosphate <=> UDP + D-Tagatose 1,6-bisphosphate (R03238, EC 2.7.1.11). Catalysed by 6-phosphofructokinase 1: PFKP, PFKL, PFKM.
* D-Tagatose 6-phosphate <=> D-Tagatose 1,6-bisphosphate. ITP + D-Tagatose 6-phosphate <=> IDP + D-Tagatose 1,6-bisphosphate (R03239, EC 2.7.1.11). Catalysed by 6-phosphofructokinase 1: PFKP, PFKL, PFKM.
* myo-Inositol 4-phosphate <=> myo-Inositol. myo-Inositol 4-phosphate + H2O <=> myo-Inositol + Orthophosphate (R01186, EC 3.1.3.25). Catalysed by myo-inositol-1(or 4)-monophosphatase: IMPA1, IMPA2.
* D-myo-Inositol 1,4,5-trisphosphate <=> 1D-myo-Inositol 1,3,4,5-tetrakisphosphate. 1D-myo-Inositol 1,3,4,5-tetrakisphosphate + H2O <=> D-myo-Inositol 1,4,5-trisphosphate + Orthophosphate (R03434, EC 3.1.3.62). Catalysed by multiple inositol-polyphosphate phosphatase / 2,3-bisphosphoglycerate 3-phosphatase: MINPP1.
* 1D-myo-Inositol 1,3,4,5-tetrakisphosphate <=> 1D-myo-Inositol 1,3,4-trisphosphate. ATP + 1D-myo-Inositol 1,3,4-trisphosphate <=> ADP + 1D-myo-Inositol 1,3,4,5-tetrakisphosphate (R03428, EC 2.7.1.159). Catalysed by inositol-1,3,4-trisphosphate 5/6-kinase / inositol-tetrakisphosphate 1-kinase: ITPK1.
* D-myo-Inositol 1,4,5-trisphosphate <=> 1D-myo-Inositol 1,4,5,6-tetrakisphosphate. ATP + D-myo-Inositol 1,4,5-trisphosphate <=> ADP + 1D-myo-Inositol 1,4,5,6-tetrakisphosphate (R05800, EC 2.7.1.151). Catalysed by inositol-polyphosphate multikinase: IPMK.
* 1D-myo-Inositol 1,4,5,6-tetrakisphosphate <=> 1D-myo-Inositol 1,3,4,5,6-pentakisphosphate. ATP + 1D-myo-Inositol 1,4,5,6-tetrakisphosphate <=> ADP + 1D-myo-Inositol 1,3,4,5,6-pentakisphosphate (R05801, EC 2.7.1.151). Catalysed by inositol-polyphosphate multikinase: IPMK.
* 4-Aminobutyraldehyde <=> 4-Aminobutanoate. 4-Aminobutyraldehyde + NADP+ + H2O <=> 4-Aminobutanoate + NADPH + H+ (R01986, EC 1.2.1.3). Catalysed by aldehyde dehydrogenase family 9 member A1: ALDH9A1.
* 4-Aminobutyraldehyde <=> 4-Aminobutanoate. 4-Aminobutyraldehyde + NAD+ + H2O <=> 4-Aminobutanoate + NADH + H+ (R02549, EC 1.2.1.3). Catalysed by aldehyde dehydrogenase family 9 member A1: ALDH9A1.
* 5-Hydroxy-L-tryptophan <=> 5-Hydroxy-N-formylkynurenine. 5-Hydroxy-L-tryptophan + Oxygen <=> 5-Hydroxy-N-formylkynurenine (R02702, EC 1.13.11.52). Catalysed by indoleamine 2,3-dioxygenase: LOC308050268.
* L-Adrenaline <=> L-Metanephrine. S-Adenosyl-L-methionine + L-Adrenaline <=> S-Adenosyl-L-homocysteine + L-Metanephrine (R02920, EC 2.1.1.6). Catalysed by catechol O-methyltransferase: COMT, LOC308053011.
* 3,4-Dihydroxyphenylethyleneglycol <=> 3-Methoxy-4-hydroxyphenylethyleneglycol. S-Adenosyl-L-methionine + 3,4-Dihydroxyphenylethyleneglycol <=> S-Adenosyl-L-homocysteine + 3-Methoxy-4-hydroxyphenylethyleneglycol (R04881, EC 2.1.1.6). Catalysed by catechol O-methyltransferase: COMT, LOC308053011.
* 3,4-Dihydroxymandelate <=> 3-Methoxy-4-hydroxymandelate. S-Adenosyl-L-methionine + 3,4-Dihydroxymandelate <=> S-Adenosyl-L-homocysteine + 3-Methoxy-4-hydroxymandelate (R04887, EC 2.1.1.6). Catalysed by catechol O-methyltransferase: COMT, LOC308053011.
* L-Noradrenaline <=> L-Normetanephrine. S-Adenosyl-L-methionine + L-Noradrenaline <=> S-Adenosyl-L-homocysteine + L-Normetanephrine (R02534, EC 2.1.1.6). Catalysed by catechol O-methyltransferase: COMT, LOC308053011.
* 3'-Phosphoadenylyl sulfate <=> Adenylyl sulfate. 3'-Phosphoadenylyl sulfate + H2O <=> Adenylyl sulfate + Orthophosphate (R00508, EC 3.1.3.7). Catalysed by 3'(2'), 5'-bisphosphate nucleotidase: BPNT1 (308039594); Golgi-resident PAP phosphatase: BPNT2 (308037188).
* D-Galactose <=> Galactitol. D-Galactose + NADH + H+ <=> Galactitol + NAD+ (R01093, EC 1.1.1.21). Catalysed by aldehyde reductase: LOC308046259, LOC308050300.
* D-Galactose <=> Galactitol. D-Galactose + NADPH + H+ <=> Galactitol + NADP+ (R01095, EC 1.1.1.21). Catalysed by aldehyde reductase: LOC308046259, LOC308050300.
* UDP-alpha-D-galactose <=> Lactose. UDP-alpha-D-galactose + D-Glucose <=> UDP + Lactose (R00503, EC 2.4.1.22). Catalysed by beta-1,4-galactosyltransferase 1: B4GALT1; beta-1,4-galactosyltransferase 2: B4GALT2.
* Lactose <=> alpha-D-Glucose + D-Galactose. Lactose + H2O <=> alpha-D-Glucose + D-Galactose (R01678, EC 3.2.1.108, 3.2.1.23). Catalysed by lactase-phlorizin hydrolase: LCT (308042086); beta-galactosidase: GLB1.
* Raffinose <=> Sucrose. Raffinose + H2O <=> D-Galactose + Sucrose (R01103, EC 3.2.1.22). Catalysed by alpha-galactosidase: GLA (308045386).
* Melibiose <=> D-Glucose. Melibiose + H2O <=> D-Galactose + D-Glucose (R01101, EC 3.2.1.22). Catalysed by alpha-galactosidase: GLA.
* D-Gal alpha 1->6D-Gal alpha 1->6D-Glucose <=> D-Galactose. D-Gal alpha 1->6D-Gal alpha 1->6D-Glucose + H2O <=> D-Galactose + Melibiose (R05549, EC 3.2.1.22). Catalysed by alpha-galactosidase: GLA.
* Raffinose <=> Stachyose. Stachyose + H2O <=> Raffinose + D-Galactose (R03634, EC 3.2.1.22). Catalysed by alpha-galactosidase: GLA.
* sn-Glycerol 3-phosphate <=> Glycerone phosphate. sn-Glycerol 3-phosphate + NAD+ <=> Glycerone phosphate + NADH + H+ (R00842, EC 1.1.1.8). Catalysed by glycerol-3-phosphate dehydrogenase (NAD+): GPD1L (308038164), LOC308041913 (308041913), GPD1 (308050360).
* 1-Organyl-2-lyso-sn-glycero-3-phosphocholine <=> 1-Radyl-2-acyl-sn-glycero-3-phosphocholine. 1-Radyl-2-acyl-sn-glycero-3-phosphocholine + H2O <=> 1-Organyl-2-lyso-sn-glycero-3-phosphocholine + Carboxylate (R07387, EC 3.1.1.4). Catalysed by secretory phospholipase A2: PLA2G12A, PLA2G12B, PLA2G10, PLA2G1B, LOC308047152, LOC308049303; phospholipase B1, membrane-associated: PLB1; cytosolic phospholipase A2: PLA2G4F, LOC308040738, LOC308040739, LOC308040741, LOC308040874, LOC308040876, LOC308040877, LOC308040878, LOC308040879, PLA2G4A.
* N-Acetyl-D-glucosamine 6-phosphate <=> D-Glucosamine 6-phosphate. N-Acetyl-D-glucosamine 6-phosphate + H2O <=> D-Glucosamine 6-phosphate + Acetate (R02059, EC 3.5.1.25). Catalysed by N-acetylglucosamine-6-phosphate deacetylase: AMDHD2 (308046103).
* cis-4-Hydroxy-D-proline <=> 1-Pyrroline-4-hydroxy-2-carboxylate. cis-4-Hydroxy-D-proline + Oxygen <=> 1-Pyrroline-4-hydroxy-2-carboxylate + Hydrogen peroxide (R04221, EC 1.4.3.3). Catalysed by D-amino-acid oxidase: DAO.
* Phytic acid <=> 1-Diphosinositol pentakisphosphate. ATP + Phytic acid <=> ADP + 1-Diphosinositol pentakisphosphate (R05799, EC 2.7.4.24). Catalysed by inositol-hexakisphosphate/diphosphoinositol-pentakisphosphate 1-kinase: PPIP5K1 (308044496), PPIP5K2 (308052096).
* 5-PP-InsP5 <=> 1D-myo-Inositol 1,5-bis(diphosphate) 2,3,4,6-tetrakisphosphate. ATP + 5-PP-InsP5 <=> ADP + 1D-myo-Inositol 1,5-bis(diphosphate) 2,3,4,6-tetrakisphosphate (R08964, EC 2.7.4.24). Catalysed by inositol-hexakisphosphate/diphosphoinositol-pentakisphosphate 1-kinase: PPIP5K1, PPIP5K2.
* Calcidiol <=> Secalciferol. Calcidiol + 2 Reduced adrenal ferredoxin + 2 H+ + Oxygen <=> Secalciferol + 2 Oxidized adrenal ferredoxin + H2O (R09516, EC 1.14.15.16). Catalysed by vitamin D3 24-hydroxylase: CYP24A1 (308046846).
* Calcitriol <=> Calcitetrol. Calcitriol + 2 Reduced adrenal ferredoxin + 2 H+ + Oxygen <=> Calcitetrol + 2 Oxidized adrenal ferredoxin + H2O (R09515, EC 1.14.15.16). Catalysed by vitamin D3 24-hydroxylase: CYP24A1.
* 1-Acylglycerol <=> 1,2-Diacyl-sn-glycerol. Acyl-CoA + 1-Acylglycerol <=> CoA + 1,2-Diacyl-sn-glycerol (R03755, EC 2.3.1.22). Catalysed by 2-acylglycerol O-acyltransferase 2: MOGAT2 (308052896); 2-acylglycerol O-acyltransferase 1: MOGAT1 (308043408).
* 1-Acylglycerol <=> 1,2-Diacyl-sn-glycerol. 2,3-Dehydroacyl-CoA + 1-Acylglycerol <=> CoA + 1,2-Diacyl-sn-glycerol (R03756, EC 2.3.1.22). Catalysed by 2-acylglycerol O-acyltransferase 2: MOGAT2; 2-acylglycerol O-acyltransferase 1: MOGAT1.
* Lactosylceramide <=> Globotriaosylceramide. H2O + Globotriaosylceramide <=> D-Galactose + Lactosylceramide (R05961, EC 3.2.1.22). Catalysed by alpha-galactosidase: GLA.
* GD1a <=> GT1a. CMP-N-acetylneuraminate + GD1a <=> CMP + GT1a (R05943, EC 2.4.3.-). Catalysed by alpha-N-acetyl-neuraminate alpha-2,8-sialyltransferase (sialyltransferase 8E): LOC308051399, ST8SIA5.
* GM2 <=> GM1. GM1 + H2O <=> GM2 + D-Galactose (R06010, EC 3.2.1.23). Catalysed by beta-galactosidase: GLB1.
* GT1b <=> GQ1b. CMP-N-acetylneuraminate + GT1b <=> CMP + GQ1b (R05950, EC 2.4.99.-). Catalysed by alpha-N-acetyl-neuraminate alpha-2,8-sialyltransferase (sialyltransferase 8E): LOC308051399, ST8SIA5.
* Choline phosphate <=> Choline. Choline phosphate + H2O <=> Choline + Orthophosphate (R06871, EC 3.1.3.75). Catalysed by phosphoethanolamine/phosphocholine phosphatase: PHOSPHO1 (308049949).
* Phosphatidylethanolamine <=> Phosphatidate. Phosphatidylethanolamine + H2O <=> Ethanolamine + Phosphatidate (R02051, EC 3.1.4.4). Catalysed by phospholipase D1/2: PLD1; phospholipase D3/4: PLD4, PLD3.
* D-Glucose 6-phosphate <=> D-Glucose. ATP + D-Glucose <=> ADP + D-Glucose 6-phosphate (R00299, EC 2.7.1.1). Catalysed by hexokinase: HK1, LOC308042171, HK3, LOC308050306.
* D-Glucose 6-phosphate <=> D-Glucose. D-Glucose 6-phosphate + H2O <=> D-Glucose + Orthophosphate (R00303, EC 3.1.3.9). Catalysed by glucose-6-phosphatase: G6PC2, G6PC1.
* D-Glucose 6-phosphate <=> 1D-myo-Inositol 3-phosphate (R07324, EC 5.5.1.4). Catalysed by myo-inositol-1-phosphate synthase: ISYNA1 (308049604).
* D-Ornithine <=> 5-Amino-2-oxopentanoic acid. D-Ornithine + H2O + Oxygen <=> 5-Amino-2-oxopentanoic acid + Ammonia + Hydrogen peroxide (R02457, EC 1.4.3.3). Catalysed by D-amino-acid oxidase: DAO.
* Lactosylceramide <=> Glucosylceramide. Lactosylceramide + H2O <=> Glucosylceramide + D-Galactose (R03355, EC 3.2.1.23). Catalysed by beta-galactosidase: GLB1.
* GM1b <=> GD1c. CMP-N-acetylneuraminate + GM1b <=> CMP + GD1c (R05958). Catalysed by alpha-N-acetyl-neuraminate alpha-2,8-sialyltransferase (sialyltransferase 8E): LOC308051399, ST8SIA5.
* Lactosylceramide <=> Lactosylceramide sulfate. 3'-Phosphoadenylyl sulfate + Lactosylceramide <=> Adenosine 3',5'-bisphosphate + Lactosylceramide sulfate (R12960, EC 2.8.2.11). Catalysed by galactosylceramide sulfotransferase: GAL3ST1.
* Lactosylceramide <=> Lactosylceramide sulfate. Lactosylceramide sulfate + H2O <=> Lactosylceramide + Sulfate (R12961, EC 3.1.6.8). Catalysed by arylsulfatase A: ARSA.
* Glutathione <=> Cys-Gly. Glutathione + H2O <=> Cys-Gly + L-Glutamate (R00494, EC 3.4.19.13). Catalysed by gamma-glutamyltranspeptidase / glutathione hydrolase / leukotriene-C4 hydrolase: GGT5 (308047149), GGT1 (308047243).
* Cys-Gly <=> Glycine + L-Cysteine. Cys-Gly + H2O <=> L-Cysteine + Glycine (R00899, EC 3.4.11.2). Catalysed by aminopeptidase N: ANPEP (308044488).
* Glutathione <=> (5-L-Glutamyl)-L-amino acid. Glutathione + L-Amino acid <=> Cys-Gly + (5-L-Glutamyl)-L-amino acid (R01262, EC 2.3.2.2). Catalysed by gamma-glutamyltranspeptidase / glutathione hydrolase / leukotriene-C4 hydrolase: GGT5, GGT1.
* (5-L-Glutamyl)-L-amino acid <=> 5-Oxoproline. (5-L-Glutamyl)-L-amino acid <=> 5-Oxoproline + L-Amino acid (R03749, EC 4.3.2.9). Catalysed by gamma-glutamylcyclotransferase: GGCT.
* Glutathione <=> R-S-Glutathione. RX + Glutathione <=> Halide + R-S-Glutathione (R03522, EC 2.5.1.18). Catalysed by prostaglandin-H2 D-isomerase / glutathione transferase: HPGDS (308040159); glutathione S-transferase kappa 1: LOC308048439 (308048439), LOC308053066 (308053066).
* R-S-Glutathione <=> R-S-Cysteinylglycine. R-S-Glutathione + H2O <=> R-S-Cysteinylglycine + L-Glutamate (R03916, EC 2.3.2.2). Catalysed by gamma-glutamyltranspeptidase / glutathione hydrolase / leukotriene-C4 hydrolase: GGT5, GGT1.
* R-S-Cysteinylglycine <=> S-Substituted L-cysteine. R-S-Cysteinylglycine + H2O <=> S-Substituted L-cysteine + Glycine (R04951, EC 3.4.11.2). Catalysed by aminopeptidase N: ANPEP.
* Glutathione disulfide <=> Glutathione. 2 Glutathione + NADP+ <=> Glutathione disulfide + NADPH + H+ (R00115, EC 1.8.1.7). Catalysed by glutathione reductase (NADPH): GSR (308040093).
* Glutathione <=> 5-Oxoproline + Cys-Gly. Glutathione <=> Cys-Gly + 5-Oxoproline (R11861, EC 4.3.2.7). Catalysed by glutathione-specific gamma-glutamylcyclotransferase: CHAC2 (308038613), CHAC1 (308041247).
* Glutathione disulfide <=> Glutathione. Hydrogen peroxide + 2 Glutathione <=> Glutathione disulfide + 2 H2O (R00274, EC 1.11.1.9). Catalysed by glutathione peroxidase: GPX2 (308040747), GPX7 (308042757), GPX1 (308044240), GPX3 (308045813), GPX8 (308051967).
* Glutathione disulfide <=> Glutathione. Insulin + 2 Glutathione <=> Reduced insulin + Glutathione disulfide (R02824, EC 1.8.4.2). Catalysed by protein-disulfide reductase (glutathione): TXNDC12 (308042779).
* Glutathione disulfide <=> Glutathione. Protein dithiol + Glutathione disulfide <=> Protein disulfide + 2 Glutathione (R03915, EC 1.8.4.2). Catalysed by protein-disulfide reductase (glutathione): TXNDC12.
* Glutathione disulfide <=> Glutathione. 2 Glutathione + ROOH <=> Glutathione disulfide + H2O + ROH (R12578, EC 1.11.1.27). Catalysed by peroxiredoxin 6: PRDX6.
* Lc4Cer <=> 3'-isoLM1. CMP-N-acetylneuraminate + Lc4Cer <=> CMP + 3'-isoLM1 (R06153, EC 2.4.3.6). Catalysed by N-acetyllactosaminide alpha-2,3-sialyltransferase (sialyltransferase 6): ST3GAL3 (308042765).
* Paragloboside <=> nLc5Cer. UDP-N-acetyl-D-glucosamine + Paragloboside <=> UDP + nLc5Cer (R05975, EC 2.4.1.149). Catalysed by N-acetyllactosaminide beta-1,3-N-acetylglucosaminyltransferase: B3GNT2 (308038807).
* nLc5Cer <=> nLc6Cer. UDP-D-galactose + nLc5Cer <=> UDP + nLc6Cer (R06033, EC 2.4.1.-). Catalysed by beta-1,4-galactosyltransferase 1: B4GALT1; beta-1,4-galactosyltransferase 3: B4GALT3, LOC308053103.
* IV2Fuc-nLc4Cer <=> III3,IV2Fuc-nLc4Cer. GDP-L-fucose + IV2Fuc-nLc4Cer <=> GDP + III3,IV2Fuc-nLc4Cer (R06095, EC 2.4.1.152). Catalysed by 4-galactosyl-N-acetylglucosaminide 3-alpha-L-fucosyltransferase: FUT9 (308039427).
* Paragloboside <=> III3Fuc-nLc4Cer. GDP-L-fucose + Paragloboside <=> GDP + III3Fuc-nLc4Cer (R06025, EC 2.4.1.152). Catalysed by 4-galactosyl-N-acetylglucosaminide 3-alpha-L-fucosyltransferase: FUT9.
* Dolichyl diphosphate <=> Dolichyl phosphate. Dolichyl diphosphate + H2O <=> Dolichyl phosphate + Orthophosphate (R01004, EC 3.6.1.43). Catalysed by dolichyldiphosphatase: DOLPP1 (308047519).
* P1,P3-Bis(5'-adenosyl) triphosphate <=> ADP. P1,P3-Bis(5'-adenosyl) triphosphate + H2O <=> ADP + AMP (R00187, EC 3.6.1.29). Catalysed by bis(5'-adenosyl)-triphosphatase: FHIT (308044251); ectonucleotide pyrophosphatase/phosphodiesterase family member 4: ENPP4 (308038537).
* L-Asparagine <=> L-Aspartate. L-Asparagine + H2O <=> L-Aspartate + Ammonia (R00485, EC 3.5.1.1). Catalysed by L-asparaginase / beta-aspartyl-peptidase: ASRGL1 (308038514).
* ITP <=> IDP. ITP + H2O <=> IDP + Orthophosphate (R00719, EC 3.6.1.5). Catalysed by apyrase: ENTPD3, ENTPD1, LOC308047318, LOC308047319, ENTPD8.
* IDP <=> IMP. IDP + H2O <=> IMP + Orthophosphate (R00961, EC 3.6.1.5, 3.6.1.6). Catalysed by apyrase: ENTPD3, ENTPD1, LOC308047318, LOC308047319, ENTPD8; ectonucleoside triphosphate diphosphohydrolase 5/6: ENTPD6, ENTPD5.
* Ethanol <=> Acetaldehyde. Ethanol + NADP+ <=> Acetaldehyde + NADPH + H+ (R00746, EC 1.1.1.2). Catalysed by alcohol dehydrogenase (NADP+): AKR1A1.
* Dolichyl phosphate D-mannose <=> GDP-mannose + Dolichyl phosphate. GDP-mannose + Dolichyl phosphate <=> GDP + Dolichyl phosphate D-mannose (R01009, EC 2.4.1.83). Catalysed by dolichol phosphate-mannose biosynthesis regulatory protein: DPM2.
* ADP-ribose <=> D-Ribose 5-phosphate. ADP-ribose + H2O <=> AMP + D-Ribose 5-phosphate (R01054, EC 3.6.1.13). Catalysed by ADP-ribose diphosphatase / 8-oxo-dGDP phosphatase / ADP-D-ribose pyrophosphorylase: NUDT5 (308048140); ADP-ribose diphosphatase: NUDT9 (308040166).
* Acyl-[acyl-carrier protein] <=> trans-2,3-Dehydroacyl-[acyl-carrier protein]. Acyl-[acyl-carrier protein] + NADP+ <=> trans-2,3-Dehydroacyl-[acyl-carrier protein] + NADPH + H+ (R01404, EC 1.3.1.-). Catalysed by fatty acid synthase, animal type: FASN; mitochondrial enoyl-[acyl-carrier protein] reductase / trans-2-enoyl-CoA reductase: MECR.
* D-Xylose <=> Xylitol. Xylitol + NADP+ <=> D-Xylose + NADPH + H+ (R01431, EC 1.1.1.21). Catalysed by aldehyde reductase: LOC308046259, LOC308050300.
* Deoxycytidine <=> dCMP. dCMP + H2O <=> Deoxycytidine + Orthophosphate (R01664, EC 3.1.3.5, 3.1.3.89). Catalysed by 5'-nucleotidase: LOC308038896, LOC308040563, NT5C2, NT5M, NT5C, NT5C1A, LOC308050158; 5'-deoxynucleotidase: HDDC2.
* Butanoic acid <=> Butanoyl-CoA. ATP + Butanoic acid + CoA <=> AMP + Diphosphate + Butanoyl-CoA (R01176, EC 6.2.1.2). Catalysed by medium-chain acyl-CoA synthetase: LOC308046237 (308046237), LOC308046240 (308046240), LOC308046241 (308046241).
* Pyridoxal <=> 4-Pyridoxate. Pyridoxal + Oxygen + H2O <=> 4-Pyridoxate + Hydrogen peroxide (R01709, EC 1.2.3.1). Catalysed by aldehyde oxidase: AOX1.
* D-Sorbitol <=> alpha-D-Glucose. D-Sorbitol + NADP+ <=> alpha-D-Glucose + NADPH + H+ (R01787, EC 1.1.1.21). Catalysed by aldehyde reductase: LOC308046259, LOC308050300.
* D-Glucosamine <=> D-Glucosamine 6-phosphate. ATP + D-Glucosamine <=> ADP + D-Glucosamine 6-phosphate (R01961, EC 2.7.1.1). Catalysed by hexokinase: HK1, LOC308042171, HK3, LOC308050306.
* Imidazole-4-acetaldehyde <=> Imidazole-4-acetate. Imidazole-4-acetaldehyde + NAD+ + H2O <=> Imidazole-4-acetate + NADH + H+ (R04065, EC 1.2.1.3). Catalysed by aldehyde dehydrogenase family 9 member A1: ALDH9A1.
* 5alpha-Pregnane-3,20-dione <=> Progesterone. 5alpha-Pregnane-3,20-dione + NADP+ <=> Progesterone + NADPH + H+ (R02208, EC 1.3.1.22). Catalysed by 3-oxo-5-alpha-steroid 4-dehydrogenase 2: SRD5A2; 3-oxo-5-alpha-steroid 4-dehydrogenase 3 / polyprenol reductase: SRD5A3.
* Prostaglandin H2 <=> Prostaglandin G2. Prostaglandin H2 + Acceptor + H2O <=> Prostaglandin G2 + Reduced acceptor (R00073, EC 1.14.99.1). Catalysed by prostaglandin-endoperoxide synthase 1: PTGS1 (308047484); prostaglandin-endoperoxide synthase 2: PTGS2 (308042972).
* Prostaglandin G2 <=> Arachidonate. Arachidonate + 2 Oxygen <=> Prostaglandin G2 (R01590, EC 1.14.99.1). Catalysed by prostaglandin-endoperoxide synthase 1: PTGS1; prostaglandin-endoperoxide synthase 2: PTGS2.
* Arachidonate <=> Phosphatidylcholine. Phosphatidylcholine + H2O <=> 1-Acyl-sn-glycero-3-phosphocholine + Arachidonate (R01317, EC 3.1.1.4). Catalysed by secretory phospholipase A2: PLA2G12A, PLA2G12B, PLA2G10, PLA2G1B, LOC308047152, LOC308049303; phospholipase B1, membrane-associated: PLB1; cytosolic phospholipase A2: PLA2G4F, LOC308040738, LOC308040739, LOC308040741, LOC308040874, LOC308040876, LOC308040877, LOC308040878, LOC308040879, PLA2G4A.
* Arachidonate <=> 14,15-EET. Arachidonate + Oxygen + NADPH + H+ <=> 14,15-EET + NADP+ + H2O (R07048, EC 1.14.14.1). Catalysed by cytochrome P450 family 2 subfamily C: LOC308042388; cytochrome P450 family 2 subfamily J: LOC308043168 (308043168), LOC308043228 (308043228), LOC308043265 (308043265), LOC308043266 (308043266), LOC308043267 (308043267), LOC308043302 (308043302), LOC308043303 (308043303).
* Arachidonate <=> 11,12-EET. Arachidonate + Oxygen + NADPH + H+ <=> 11,12-EET + NADP+ + H2O (R07050, EC 1.14.14.1). Catalysed by cytochrome P450 family 2 subfamily C: LOC308042388; cytochrome P450 family 2 subfamily J: LOC308043168, LOC308043228, LOC308043265, LOC308043266, LOC308043267, LOC308043302, LOC308043303.
* Arachidonate <=> 8,9-EET. Arachidonate + Oxygen + NADPH + H+ <=> 8,9-EET + NADP+ + H2O (R07051, EC 1.14.14.1). Catalysed by cytochrome P450 family 2 subfamily C: LOC308042388; cytochrome P450 family 2 subfamily J: LOC308043168, LOC308043228, LOC308043265, LOC308043266, LOC308043267, LOC308043302, LOC308043303.
* Arachidonate <=> 5,6-EET. Arachidonate + Oxygen + NADPH + H+ <=> 5,6-EET + NADP+ + H2O (R07052, EC 1.14.14.1). Catalysed by cytochrome P450 family 2 subfamily C: LOC308042388; cytochrome P450 family 2 subfamily J: LOC308043168, LOC308043228, LOC308043265, LOC308043266, LOC308043267, LOC308043302, LOC308043303.
* Prostaglandin D2 <=> Prostaglandin H2. Prostaglandin H2 <=> Prostaglandin D2 (R02266, EC 5.3.99.2). Catalysed by prostaglandin-H2 D-isomerase / glutathione transferase: HPGDS.

The pathway described above: Metabolic pathways - Nesoenas mayeri (pink pigeon)
KEGG pathway nmay01100
